Exchange/demand reaction in Streptococcus mutans SM6
Subsystem of AGORA2 Streptococcus mutans SM6, a genome-scale metabolic model of Streptococcus mutans SM6, version 2.01. It holds 168 reactions and 124 genes.

- ATP + H2O => ADP + H+ + phosphate in the cytosol. Demand for ATP, Cytosolic, no gene assigned.
- => DNA replication in the cytosol. DNA replication, encoded by SMU82_RS03340 and SMU82_RS07490 and SMU82_RS01285 and unknown gene and (WP_002271040.1 or SMU82_RS06935) and (WP_002269471.1 or I6L88_RS00510 or SMU82_RS03000) and SMU82_RS02030 and SMU82_RS08135 and SMU82_RS08060 and SMU82_RS02740 and SMU82_RS03760 and SMU82_RS00475 and (SMU82_RS06930 or WP_002262562.1) and (SMU82_RS08405 or WP_019312550.1) and SMU82_RS03485 and unknown gene and SMU82_RS08705 and SMU82_RS02015 and (SMU82_RS04785 or WP_002351757.1) and (WP_002263167.1 or SMU82_RS01110) and (WP_025985802.1 or SMU82_RS0109470) and SMU82_RS04380 and (SMU82_RS00470 or dnaA).
- => Protein biosynthesis in the cytosol. Protein biosynthesis, encoded by SMU82_RS04860 and SMU82_RS05450 and SMU82_RS04870 and SMU82_RS04915 and SMU82_RS03020 and SMU82_RS05020 and SMU82_RS07845 and SMU82_RS08990 and SMU82_RS05920 and (WP_002266353.1 or SMU82_RS07485) and SMU82_RS04905 and SMU82_RS05810 and SMU82_RS04945 and SMU82_RS01585 and SMU82_RS05790 and SMU82_RS02845 and unknown gene and SMU82_RS06665 and SMU82_RS02730 and SMU82_RS08870 and SMU82_RS09090 and SMU82_RS04940 and SMU82_RS04850 and SMU82_RS04865 and SMU82_RS04820 and SMU82_RS03490 and SMU82_RS07795 and SMU82_RS02995 and (SMU82_RS08875 or SMU82_RS03630 or SMU82_RS02635) and SMU82_RS09220 and SMU82_RS04895 and SMU82_RS03030 and SMU82_RS04595 and SMU82_RS02130 and SMU82_RS01205 and SMU82_RS04825 and (SMU82_RS00520 or WP_002271743.1) and SMU82_RS04935 and SMU82_RS01155 and SMU82_RS03655 and SMU82_RS02135 and SMU82_RS05460 and SMU82_RS07940 and SMU82_RS05300 and SMU82_RS07935 and SMU82_RS06420 and SMU82_RS04930 and SMU82_RS04910 and SMU82_RS03165 and SMU82_RS04855 and SMU82_RS08860 and SMU82_RS05730 and (SMU82_RS05445 or SMU82_RS08855) and SMU82_RS04890 and SMU82_RS04805 and SMU82_RS03500 and SMU82_RS06660 and SMU82_RS05375 and SMU82_RS04275 and SMU82_RS09005 and SMU82_RS04880 and SMU82_RS07105 and SMU82_RS04900 and SMU82_RS08340 and SMU82_RS04590 and SMU82_RS03005 and SMU82_RS04885 and SMU82_RS02885 and SMU82_RS02790 and SMU82_RS04845 and SMU82_RS05735 and SMU82_RS05455 and SMU82_RS04920 and SMU82_RS04815 and SMU82_RS04925 and SMU82_RS04875 and SMU82_RS02450.
- => RNA transcription in the cytosol. RNA transcription, encoded by SMU82_RS06405 and SMU82_RS06410 and SMU82_RS04810 and (SMU82_RS07825 or WP_002262511.1) and SMU82_RS03150 and SMU82_RS03860 and unknown genes and SMU82_RS02435 and (SMU82_RS03480 or rnc) and SMU82_RS03470 and SMU82_RS03465 and SMU82_RS03920.
Boundary reactions, cytosol, leaves the system: 2-(Hydroxymethyl)phenol; 5-Methylthio-D-ribose; Hydroquinone; teichuronic acid (GlcA + GalNac, 45 repeating unit).
Boundary reactions, cytosol, both ways: 4,5-dihydroxy-2,3-pentanedione; Produced biomass; Peptidoglycan polymer (n-1 subunits).
Boundary reactions, extracellular space, both ways: 4-Aminobenzoate; 4-Amino-5-hydroxymethyl-2-methylpyrimidine; 7-Aminoclonazepam; chenodeoxycholate; L-cysteate(1-); Acetate; Acetaldehyde; N-acetyl-D-glucosamine; (R)-Acetoin; Adenine; Adenosylcobalamin; L-alanine; L-alanyl-L-aspartate; L-alanyl-L-glutamine; L-alanyl-L-glutamate; L-alanylglycine; L-alanyl-L-histidine; L-alanyl-L-leucine; L-alanyl-L-threonine; 7-Amino Nitrozepam; L-arabinose; Arbutin; L-arginine; Arsenobetaine; L-aspartate; Biotin; butanesulfonate; benzoate; Benzamide; calcium(2+); Cadmium; cellobiose; L-cysteinylglycine; Chloramphenicol; Choline; Cholate; Choline sulfate; Citrate; Chloride; Carbon dioxide; Co2+; L-Carnitine; crotonobetaine; Cu2+; L-cysteine; Clonazepam; deoxycholic acid; Gemcitabine; 2,2-Difluorodeoxyuridine; glycochenodeoxycholate; Diacetyl; ethanesulfonate; Ethanol; Fe2+; Fe3+; Ferrichrome; Folate; Formate; D-Fructose; D-Galactose; galactitol; D-Glucosamine; gamma-butyrobetaine; glycolaldehyde; glycocholate; D-glucose; L-glutamine; L-glutamate; Glycine; Glycyl-L-asparagine; Glycyl-L-aspartate; glycine betaine; Gly-Cys; Glycyl-L-glutamine; Glycyl-L-glutamate; Glycylleucine; Glycyl-L-methionine; Glycylphenylalanine; Glycylproline; Glycyl-L-tyrosine; Guanine; proton; Water; Hydrogen sulfide; hexanesulfonate; Hg2+; L-histidine; L-isoleucine; Chicory inulin; Isethionic acid; potassium; Kestose (2 fru, 1 glc inulin-type fructo-oligosaccharide); Kestopentaose (4 fru, 1 glc inulin-type fructo-oligosaccharide); Kestotetraose (3 fru, 1 glc inulin-type fructo-oligosaccharide); L-lactate; Lactose; L-leucine; L-lysine; Maltose; Maltohexaose; maltotriose; D-Mannose; mannotriose (beta-1,4); Melibiose; D-Methionine; L-methionine; L-methionyl-L-alanine; L-methionine-R-sulfoxide; L-Methionine Sulfoxide; magnesium; Mn2+; D-Mannitol; 3-(n-Morpholino)Propanesulfonic Acid; methanesulfonate; Nicotinate; Nicotinamide; Nitrosochloramphenicol; Ammonium; NMN; Nitrazepam, Benzalin, Neozepam; O2; Lead; L-phenylalanine; Protoheme; hydrogenphosphate; (R)-Pantothenate; L-proline; Putrescine; Pyridoxamine; Pyridoxine; Ubiquinone-8; Raffinose; Riboflavin; Salicin; D-glucitol; L-serine; sulfate; Spermidine; starch, structure 1 (1,6-{7[1,4-Glc], 4[1,4-Glc]}); starch, structure 2 (1,6-{2[1,4-Glc], [1,4-Glc]}); Stachyose; Succinate; Sucrose; sulfoacetate; Taurine; taurocholate; taurochenodeoxycholate; Taurodeoxycholic acid; Thiamin; L-threonine.
Boundary reactions, extracellular space, both ways: Trehalose; L-tryptophan; L-tyrosine; uracil; L-valine; xylitol; Zinc.